Path2Models BMID000000141269: Carbon fixation pathways in prokaryotes
Organism: Polymorphum gilvum (strain LMG 25793 / CGMCC 1.9160 / SL003B-26A1)
38 reactions and 128 genes.
The model assigns no subsystems; reactions are grouped by the KEGG pathway of their KEGG reaction, so a group may be only a fragment of its pathway. Arrows are two-way because the pipeline did not curate directions.

1. Succinate:CoA ligase (ADP-forming) (MNXR4958_i), EC 6.2.1.4, 6.2.1.5
   ADP + phosphate + succinyl-CoA(5-) <=> CoA + succinate(2-) + ATP  (intracellular)
   Genes: SL003B_4232 or SL003B_4233

2. Succinate:(acceptor) oxidoreductase (MNXR55430_i), EC 1.3.5.1, 1.3.99.1
   H(+) + succinate(2-) + FAD <=> H(+) + FADH2 + fumarate(2-)  (intracellular)
   Genes: SL003B_0184 or SL003B_0185 or SL003B_0186 or SL003B_0187 or SL003B_3827

3. (S)-malate hydro-lyase (fumarate-forming) (MNXR2338_i), EC 4.2.1.2
   H2O + fumarate(2-) <=> (S)-malate  (intracellular)
   Genes: SL003B_0982 or SL003B_2806 or MetaCyc_GJ0L_1000_MONOMER

4. (S)-malate:NAD+ oxidoreductase (MNXR3464_i), EC 1.1.1.299, 1.1.1.37, 1.1.1.38
   H(+) + NADH(2-) + oxaloacetate <=> NAD(+) + (S)-malate  (intracellular)
   Genes: SL003B_4234

5. succinyl-CoA:malate CoA-transferase (MNXR14596_i), EC 2.8.3.-
   succinyl-CoA(5-) + (S)-malate <=> (S)-malyl-CoA + succinate(2-)  (intracellular)
   Genes: SL003B_4232 or SL003B_4233

6. (3S)-3-carboxy-3-hydroxypropanoyl-CoA glyoxylate-lyase (acetyl-CoA-forming) (MNXR7109_i), EC 4.1.3.24
   acetyl-CoA(4-) + glyoxylate <=> (S)-malyl-CoA  (intracellular)
   Genes: SL003B_2239 or MetaCyc_GJ0L_2275_MONOMER

7. (S)-3-Hydroxybutanoyl-CoA:NAD+ oxidoreductase (MNXR2899_i), EC 1.1.1.157, 1.1.1.211, 1.1.1.35
   H(+) + NADH(2-) + acetoacetyl-CoA(4-) <=> (S)-3-hydroxybutanoyl-CoA(4-) + NAD(+)  (intracellular)
   Genes: SL003B_3161 or SL003B_3245 or SL003B_0118

8. (S)-3-Hydroxybutanoyl-CoA hydro-lyase (MNXR1863_i), EC 4.2.1.-, 4.2.1.116, 4.2.1.17, 4.2.1.55
   H2O + crotonoyl-CoA(4-) <=> (S)-3-hydroxybutanoyl-CoA(4-)  (intracellular)
   Genes: SL003B_1910 or SL003B_3245 or SL003B_4332 or MetaCyc_GJ0L_384_MONOMER or MetaCyc_GJ0L_1650_MONOMER or MetaCyc_GJ0L_1885_MONOMER or MetaCyc_GJ0L_1937_MONOMER or MetaCyc_GJ0L_1971_MONOMER or MetaCyc_GJ0L_2492_MONOMER or MetaCyc_GJ0L_2553_MONOMER or MetaCyc_GJ0L_2910_MONOMER or MetaCyc_GJ0L_3337_MONOMER or MetaCyc_GJ0L_3597_MONOMER or MetaCyc_GJ0L_4381_MONOMER

9. 5-methyltetrahydrofolate:NAD+ oxidoreductase (MNXR3644_i), EC 1.5.1.20
   H(+) + NADH(2-) + (6R)-5,10-methylenetetrahydrofolate <=> 5-methyltetrahydrofolate(2-) + NAD(+)  (intracellular)
   Genes: SL003B_1306 or SL003B_2671 or SL003B_2776 or MetaCyc_GJ0L_1326_MONOMER or MetaCyc_GJ0L_2817_MONOMER

10. isocitrate hydro-lyase (cis-aconitate-forming) (MNXR30609_i), EC 4.2.1.3
   H2O + cis-aconitate(3-) <=> isocitrate(3-)  (intracellular)
   Genes: SL003B_0255

11. Isocitrate:NADP+ oxidoreductase (decarboxylating) (MNXR31729_i), EC 1.1.1.42
   CO(2) + 2-oxoglutarate + NADPH <=> NADP(+) + isocitrate(3-)  (intracellular)
   Genes: SL003B_1563 or SL003B_1566

12. 3-oxopropanoate:NADP+ oxidoreductase (CoA-malonylating) (MNXR8994_i), EC 1.2.1.-, 1.2.1.18, 1.2.1.75
   H(+) + malonyl-CoA(5-) + NADPH <=> CoA + 3-oxopropanoate + NADP(+)  (intracellular)
   Genes: SL003B_2876

13. 5,10-methylenetetrahydrofolate:NADP+ oxidoreductase (MNXR3642_i), EC 1.5.1.5
   (6R)-5,10-methylenetetrahydrofolate + NADP(+) <=> (6R)-5,10-methenyltetrahydrofolate + NADPH  (intracellular)
   Genes: SL003B_2794 or MetaCyc_GJ0L_2835_MONOMER

14. 5,10-Methenyltetrahydrofolate 5-hydrolase (decyclizing) (MNXR3641_i), EC 3.5.4.9, 6.3.4.3
   H2O + (6R)-5,10-methenyltetrahydrofolate <=> H(+) + 10-formyltetrahydrofolate(2-)  (intracellular)
   Genes: SL003B_2794 or MetaCyc_GJ0L_2813_MONOMER or MetaCyc_GJ0L_2835_MONOMER

15. Formate:tetrahydrofolate ligase (ADP-forming) (MNXR2319_i), EC 3.5.4.9, 6.3.4.3
   ATP + formate + (6S)-5,6,7,8-tetrahydrofolate <=> 10-formyltetrahydrofolate(2-) + ADP + phosphate  (intracellular)
   Genes: SL003B_2772 or SL003B_0148 or SL003B_2384 or MetaCyc_GJ0L_2813_MONOMER

16. formate:NADP+ oxidoreductase (MNXR6148_i), EC 1.2.1.2, 1.2.1.43
   formate + NADP(+) <=> CO(2) + NADPH  (intracellular)
   Genes: SL003B_1278 or SL003B_1279 or SL003B_1280 or SL003B_1281 or SL003B_2127 or SL003B_2128 or SL003B_2129 or SL003B_2130 or MetaCyc_GJ0L_1299_MONOMER or MetaCyc_GJ0L_1300_MONOMER or MetaCyc_GJ0L_1301_MONOMER or MetaCyc_GJ0L_2165_MONOMER or MetaCyc_GJ0L_2166_MONOMER

17. carbon-monoxide,water:ferredoxin oxidoreductase (MNXR8397_i), EC 1.2.7.4
   CO(2) + reduced ferredoxin <=> oxidized ferredoxin + H2O + carbon monoxide(1+)  (intracellular)
   Genes: SL003B_1047 or SL003B_1048 or SL003B_1473 or SL003B_2498 or SL003B_2499 or SL003B_3013 or SL003B_3014 or SL003B_3015 or SL003B_3711 or SL003B_3713

18. pyruvate:ferredoxin 2-oxidoreductase (CoA-acetylating) (MNXR56605_i), EC 1.2.7.-, 1.2.7.1
   H(+) + CO(2) + reduced ferredoxin + acetyl-CoA(4-) <=> CoA + oxidized ferredoxin + pyruvate  (intracellular)
   Genes: SL003B_0453 or SL003B_1035 or SL003B_1036 or SL003B_1082 or SL003B_1083 or SL003B_1084 or SL003B_1093 or SL003B_2318 or SL003B_2319 or SL003B_2320 or SL003B_2321 or SL003B_2464 or SL003B_2465 or SL003B_4089 or SL003B_4229

19. 2-oxoglutarate:ferredoxin oxidoreductase (decarboxylating) (MNXR3972_i), EC 1.2.7.3
   2 H(+) + CO(2) + 2 reduced ferredoxin + succinyl-CoA(5-) <=> CoA + 2 oxidized ferredoxin + 2-oxoglutarate  (intracellular)
   Genes: SL003B_1038 or SL003B_2318 or SL003B_4229 or SL003B_4230 or SL003B_4231

20. Pyruvate:carbon-dioxide ligase (ADP-forming) (MNXR4112_i), EC 6.4.1.1
   pyruvate + ATP + bicarbonate <=> H(+) + oxaloacetate + ADP + phosphate  (intracellular)
   Genes: SL003B_0402 or MetaCyc_GJ0L_406_MONOMER

21. acetyl-CoA:oxaloacetate C-acetyltransferase [(pro-S)-carboxymethyl-forming, ADP-phosphorylating] (MNXR389_i), EC 2.3.3.8, 4.1.3.6
   CoA + citrate + ATP <=> acetyl-CoA(4-) + oxaloacetate + ADP + phosphate  (intracellular)
   Genes: SL003B_2107 or SL003B_2471 or SL003B_0138 or SL003B_0530 or SL003B_1067

22. Acetate:CoA ligase (AMP-forming) (MNXR453_i), EC 6.2.1.1
   diphosphate(3-) + AMP + acetyl-CoA(4-) <=> CoA + acetate + ATP  (intracellular)
   Genes: SL003B_0087 or SL003B_0169 or SL003B_0383 or SL003B_1091 or SL003B_3145 or MetaCyc_GJ0L_88_MONOMER or MetaCyc_GJ0L_170_MONOMER or MetaCyc_GJ0L_3189_MONOMER

23. ATP:acetate phosphotransferase (MNXR390_i), EC 2.7.2.1, 2.7.2.15
   acetyl phosphate(2-) + ADP <=> acetate + ATP  (intracellular)
   Genes: SL003B_0618 or SL003B_3671 or MetaCyc_GJ0L_634_MONOMER or MetaCyc_GJ0L_3717_MONOMER

24. Acetyl-CoA:acetyl-CoA C-acetyltransferase (MNXR341_i), EC 2.3.1.16, 2.3.1.9
   CoA + acetoacetyl-CoA(4-) <=> 2 acetyl-CoA(4-)  (intracellular)
   Genes: SL003B_0202 or SL003B_1297 or SL003B_2515 or SL003B_3244 or SL003B_3535

25. acetyl-CoA:phosphate acetyltransferase (MNXR4502_i), EC 2.3.1.8
   CoA + acetyl phosphate(2-) <=> acetyl-CoA(4-) + phosphate  (intracellular)
   Genes: SL003B_0619 or MetaCyc_GJ0L_3716_MONOMER

26. Acetyl-CoA:carbon-dioxide ligase (ADP-forming) (MNXR358_i), EC 6.4.1.2
   H(+) + malonyl-CoA(5-) + ADP + phosphate <=> acetyl-CoA(4-) + ATP + bicarbonate  (intracellular)
   Genes: SL003B_0049 or SL003B_0336 or SL003B_0723 or SL003B_2043 or SL003B_2044

27. Propanoyl-CoA:carbon-dioxide ligase (ADP-forming) (MNXR4384_i), EC 6.4.1.3
   H(+) + (S)-methylmalonyl-CoA(5-) + ADP + phosphate <=> ATP + bicarbonate + propionyl-CoA(4-)  (intracellular)
   Genes: SL003B_1782 or SL003B_1787

28. L-erythro-3-Methylmalyl-CoA glyoxylate-lyase (propanoyl-CoA-forming) (MNXR14704_i), EC 4.1.3.24
   glyoxylate + propionyl-CoA(4-) <=> (2R,3S)-β-methylmalyl-CoA  (intracellular)
   Genes: SL003B_2239

29. R05076 (MNXR59771_i)
   H2O + mesaconyl-C1-CoA <=> (2R,3S)-β-methylmalyl-CoA  (intracellular)
   Genes: SL003B_0349

30. (3S)-citramalyl-CoA pyruvate-lyase (acetyl-CoA-forming) (MNXR1173_i), EC 4.1.3.22, 4.1.3.24, 4.1.3.25
   acetyl-CoA(4-) + pyruvate <=> (3S)-citramalyl-CoA(5-)  (intracellular)
   Genes: SL003B_2239

31. (3S)-citramalyl-CoA hydro-lyase (mesaconyl-C4-CoA-forming) (MNXR61082_i)
   (3S)-citramalyl-CoA(5-) <=> mesaconyl-C4-CoA + H2O  (intracellular)
   Genes: SL003B_0531

32. phosphate:oxaloacetate carboxy-lyase (adding phosphate;phosphoenolpyruvate-forming) (MNXR4381_i), EC 4.1.1.31
   H(+) + oxaloacetate + phosphate <=> CO(2) + H2O + phosphoenolpyruvate  (intracellular)
   Genes: SL003B_4208

33. ATP:pyruvate,phosphate phosphotransferase (MNXR4389_i), EC 2.7.9.1
   pyruvate + ATP + phosphate <=> H(+) + diphosphate(3-) + AMP + phosphoenolpyruvate  (intracellular)
   Genes: SL003B_1612 or MetaCyc_GJ0L_1633_MONOMER

34. ATP:pyruvate,water phosphotransferase (MNXR4414_i), EC 2.7.9.2
   H2O + pyruvate + ATP <=> 2 H(+) + AMP + phosphoenolpyruvate + phosphate  (intracellular)
   Genes: SL003B_0863

35. citrate hydro-lyase (cis-aconitate-forming) (MNXR443_i), EC 4.2.1.3, 4.2.1.4
   H2O + cis-aconitate(3-) <=> citrate  (intracellular)
   Genes: SL003B_0255 or MetaCyc_GJ0L_256_MONOMER

36. (R)-Methylmalonyl-CoA CoA-carbonylmutase (MNXR3604_i), EC 5.4.99.2
   succinyl-CoA(5-) <=> (R)-methylmalonyl-CoA(5-)  (intracellular)
   Genes: SL003B_2981 or SL003B_2982

37. Methylmalonyl-CoA epimerase (MNXR3601_i), EC 5.1.99.1
   (R)-methylmalonyl-CoA(5-) <=> (S)-methylmalonyl-CoA(5-)  (intracellular)
   Genes: SL003B_2085

38. 3-Hydroxypropionyl-CoA hydro-lyase (MNXR4458_i), EC 4.2.1.116, 4.2.1.17
   H2O + acryloyl-CoA(4-) <=> 3-hydroxypropanoyl-CoA(4-)  (intracellular)
   Genes: SL003B_1910 or SL003B_3245 or SL003B_4332